Glycolysis / Gluconeogenesis in Streptomyces alni CGMCC 4 3510
Subsystem of EMBL GEMs Streptomyces alni CGMCC 4 3510, a genome-scale metabolic model of Streptomyces alni CGMCC 4 3510. It holds 20 reactions and 38 genes.
The model file names no subsystems; reactions are grouped by the subsystem or pathway that their identifiers have in BiGG, VMH, KEGG or MetaCyc, so a group may be only a fragment of its pathway.

reaction | equation | compartment | EC | gene rule | PMID
ALCD2y: Alcohol dehydrogenase (ethanol, NADP) | Ethanol + Nicotinamide adenine dinucleotide phosphate ⇌ Acetaldehyde + H+ + Nicotinamide adenine dinucleotide phosphate - reduced | cytosol | 1.1.1.1, 1.1.1.184, 1.1.1.2 | WP_093716937.1 or WP_093717719.1 | -
ENO: Enolase | D-Glycerate 2-phosphate ⇌ H2O + Phosphoenolpyruvate | cytosol | 4.2.1.11 | WP_093714077.1 or WP_093715842.1 | -
PYK: Pyruvate kinase | ADP + H+ + Phosphoenolpyruvate → ATP + Pyruvate | cytosol | 2.7.1.40 | WP_093713919.1 or WP_093714473.1 | -
FBA: Fructose-bisphosphate aldolase | D-Fructose 1,6-bisphosphate ⇌ Dihydroxyacetone phosphate + Glyceraldehyde 3-phosphate | cytosol | 4.1.2.13 | WP_093715789.1 or WP_093717029.1 | -
TPI: Triose-phosphate isomerase | Dihydroxyacetone phosphate ⇌ Glyceraldehyde 3-phosphate | cytosol | 5.3.1.1 | WP_093714437.1 or WP_093714438.1 | -
GAPD: Glyceraldehyde-3-phosphate dehydrogenase | Glyceraldehyde 3-phosphate + Nicotinamide adenine dinucleotide + Phosphate ⇌ 3-Phospho-D-glyceroyl phosphate + H+ + Nicotinamide adenine dinucleotide - reduced | cytosol | 1.2.1.59 | WP_093714439.1 or WP_093714995.1 | -
GAPDi_nadp: Glyceraldehyde-3-phosphate dehydrogenase (NAD(P)+) (phosphorylating) | 3-Phospho-D-glyceroyl phosphate + H+ + Nicotinamide adenine dinucleotide phosphate - reduced → Glyceraldehyde 3-phosphate + Nicotinamide adenine dinucleotide phosphate + Phosphate | cytosol | 1.2.1.59 | WP_093714995.1 | -
PGK: Phosphoglycerate kinase | 3-Phospho-D-glycerate + ATP ⇌ 3-Phospho-D-glyceroyl phosphate + ADP | cytosol | 2.7.2.3 | WP_093714438.1 | -
FBP: Fructose-bisphosphatase | D-Fructose 1,6-bisphosphate + H2O → D-Fructose 6-phosphate + Phosphate | cytosol | 3.1.3.11 | WP_093715226.1 or WP_093715681.1 | -
G6PI3: Glucose 6 phosphate isomerase | Beta D glucose 6 phosphate ⇌ D-Fructose 6-phosphate | cytosol | 5.3.1.9 | - | -
PGI: Glucose-6-phosphate isomerase | D-Glucose 6-phosphate ⇌ D-Fructose 6-phosphate | cytosol | 5.3.1.9 | WP_093714431.1 | -
GCCc: Glycine-cleavage complex | Nicotinamide adenine dinucleotide + Dihydrolipolprotein → H+ + Nicotinamide adenine dinucleotide - reduced + Lipoylprotein | cytosol | 1.8.1.4 | WP_093716917.1 or (WP_093713370.1 and WP_093716844.1) | -
HEX1: Hexokinase (D-glucose:ATP) | ATP + D-Glucose → ADP + D-Glucose 6-phosphate + H+ | cytosol | 2.7.1.2 | WP_093711292.1 or WP_093712800.1 or WP_093713461.1 or WP_093714558.1 or WP_093716293.1 | -
PEPCK_re: PEPCK re | GTP + Oxaloacetate → CO2 + GDP + Phosphoenolpyruvate | cytosol | 4.1.1.32 | WP_093715715.1 | -
PGM: Phosphoglycerate mutase | D-Glycerate 2-phosphate ⇌ 3-Phospho-D-glycerate | cytosol | 5.4.2.12 | WP_093712641.1 or WP_093713095.1 or WP_093713855.1 or WP_093715051.1 or WP_093716484.1 or WP_093716901.1 | -
GLBRAN2: 1,4-alpha-glucan branching enzyme (glycogen -> bglycogen) | Glycogen → Branching glycogen | cytosol | 2.4.1.18 | WP_093716176.1 | -
GLDBRAN2: Glycogen debranching enzyme (bglycogen -> glycogen) | Branching glycogen → Glycogen | cytosol | 2.4.1.18 | WP_093714744.1 or WP_093716210.1 or WP_093717294.1 | -
GLCP: Glycogen phosphorylase | Glycogen + Phosphate → D-Glucose 1-phosphate | cytosol | - | WP_093712647.1 or WP_093716173.1 | -
GLGC: Glucose-1-phosphate adenylyltransferase | ATP + D-Glucose 1-phosphate + H+ → ADPglucose + Diphosphate | cytosol | 2.7.7.27 | WP_093712719.1 | -
GLCS1: Glycogen synthase (ADPGlc) | ADPglucose → ADP + Glycogen + H+ | cytosol | 2.4.1.21 | WP_093715889.1 | -

Genes: WP_093716937.1, WP_093717719.1, WP_093714077.1, WP_093715842.1, WP_093715789.1, WP_093717029.1, WP_093715226.1, WP_093715681.1, WP_093714439.1, WP_093714995.1, WP_093716917.1, WP_093713370.1, WP_093716844.1, WP_093716176.1, WP_093712647.1, WP_093716173.1, WP_093715889.1, WP_093714744.1, WP_093716210.1, WP_093717294.1, WP_093712719.1, WP_093711292.1, WP_093712800.1, WP_093713461.1, WP_093714558.1, WP_093716293.1, WP_093715715.1, WP_093714431.1, WP_093714438.1, WP_093712641.1, WP_093713095.1, WP_093713855.1, WP_093715051.1, WP_093716484.1, WP_093716901.1, WP_093713919.1, WP_093714473.1, WP_093714437.1